One subsystem of 1752-0509-4-140-s5 (pvilaca/metabolicmodels), a genome-scale metabolic model of Mus musculus: 16 reactions and 29 genes.

1. Fucokinase, EC 2.7.1.52
   ATP C10H12N5O13P3 + fuc-L(c) -> ADP C10H12N5O10P2 + fuc1p-L(c) + H+  (cytosol)
   Genes: Fcsk

2. Fucose-1-phosphate guanylyltransferase, EC 2.7.7.30
   fuc1p-L(c) + GTP C10H12N5O14P3 + H+ <-> GDP-L-fucose + Diphosphate  (cytosol)
   Genes: Fpgt

3. Hexokinase (D-mannose:ATP), EC 2.7.1.1, 2.7.1.7
   ATP C10H12N5O13P3 + D-Mannose -> ADP C10H12N5O10P2 + H+ + D-Mannose 6-phosphate  (cytosol)
   Genes: (Hk1) or (Gck) or (Hk3) or (Gck) or (Hk1) or (Hk1) or (Hk1) or (Hk2) or (Hk1) or (Hkdc1) or (Gck)

4. Mannose-6-phosphate isomerase, EC 5.3.1.8
   D-Mannose 6-phosphate <-> D-Fructose 6-phosphate  (cytosol)
   Genes: Mpi

5. 6 phosphofructo 2 kinase, EC 2.7.1.105
   ATP C10H12N5O13P3 + D-Fructose 6-phosphate -> ADP C10H12N5O10P2 + D Fructose 2 6 bisphosphate C6H10O12P2 + H+  (cytosol)
   Genes: (Pfkfb4) or (Pfkfb1) or (Pfkfb3) or (Pfkfb2)

6. Fructose 2 6 bisphosphate 2 phosphatase, EC 3.1.3.46
   D Fructose 2 6 bisphosphate C6H10O12P2 + H2O -> D-Fructose 6-phosphate + Phosphate  (cytosol)
   Genes: (Fbp1) or (Pfkfb4) or (Pfkfb1) or (Pfkfb3) or (Pfkfb2) or (Fbp2)

7. Phosphomannomutase, EC 5.4.2.8
   D-Mannose 1-phosphate <-> D-Mannose 6-phosphate  (cytosol)
   Genes: (Pmm1) or (Pgm2) or (Pmm2)

8. Mannose-1-phosphate guanylyltransferase (GDP), EC 2.7.7.22
   GDP C10H12N5O11P2 + H+ + D-Mannose 1-phosphate -> GDP-D-mannose + Phosphate  (cytosol)
   Genes: (Gmppa) or (Gmppa) or (Gmppb) or (Gmppb)

9. GDP-D-mannose dehydratase, EC 4.2.1.47
   GDP-D-mannose -> GDP-4-dehydro-6-deoxy-D-mannose + H2O  (cytosol)
   Genes: Gmds

10. GDP-L-fucose synthase, EC 1.1.1.271
   GDP-4-dehydro-6-deoxy-D-mannose + H+ + NADPH -> GDP-L-fucose + NADP+  (cytosol)
   Genes: Gfus

11. D sorbitol reductase, EC 1.1.1.19, 1.1.1.2, 1.1.1.21
   glc-D(c) + H+ + NADPH -> NADP+ + sbt-D(c)  (cytosol)
   Genes: (Akr7a5) or (Akr1a1) or (Akr1b1) or (Akr1a1)

12. D sorbitol dehydrogenase  D fructose producing, EC 1.1.1.14, 1.1.1.15
   NAD+ + sbt-D(c) -> D-Fructose + H+ + NADH  (cytosol)
   Genes: Sord

13. Hexokinase (D-fructose:ATP), EC 2.7.1.1, 2.7.1.4
   ATP C10H12N5O13P3 + D-Fructose -> ADP C10H12N5O10P2 + D-Fructose 6-phosphate + H+  (cytosol)
   Genes: (Hk1) or (Gck) or (Hk1) or (Hk1) or (Hk3) or (Gck) or (Hk2) or (Gck) or (Hk1) or (Hkdc1) or (Hk1)

14. Ketohexokinase, EC 2.7.1.3
   ATP C10H12N5O13P3 + D-Fructose -> ADP C10H12N5O10P2 + D-Fructose 1-phosphate + H+  (cytosol)
   Genes: (Khk) or (Khk)

15. D Fructose 1 phosphate D glyceraldehyde 3 phosphate lyase, EC 4.1.2.13
   D-Fructose 1-phosphate <-> Dihydroxyacetone phosphate + D-Glyceraldehyde  (cytosol)
   Genes: (Aldoa) or (Aldoa) or (Aldoa) or (Aldob) or (Aldoc)

16. Triokinase, EC 2.7.1.28
   ATP C10H12N5O13P3 + D-Glyceraldehyde -> ADP C10H12N5O10P2 + Glyceraldehyde 3-phosphate + H+  (cytosol)

Genes: Fpgt, Aldoa, Aldob, Aldoc, Fbp1, Pfkfb4, Pfkfb1, Pfkfb3, Pfkfb2, Fbp2, Fcsk, Gfus, Gmds, Hk1, Gck, Hk3, Hk2, Hkdc1, Khk, Gmppa, Gmppb, Mpi, Pmm1, Pgm2, Pmm2, Sord, Akr7a5, Akr1a1, Akr1b1

Subsystem: Fructose and Mannose Metabolism